Propanoate metabolism in Helicobacter bizzozeronii (strain CIII-1)
Subsystem of Path2Models BMID000000141077, a genome-scale metabolic model of Helicobacter bizzozeronii (strain CIII-1). It holds 11 reactions and 18 genes.
The model assigns no subsystems; reactions are grouped by the KEGG pathway of their KEGG reaction, so a group may be only a fragment of its pathway. Arrows are two-way because the pipeline did not curate directions.

1. Acetyl-CoA:acetyl-CoA C-acetyltransferase, EC 2.3.1.16, 2.3.1.9
   CoA + acetoacetyl-CoA(4-) <=> 2 acetyl-CoA(4-)  (intracellular)
   Genes: HBZC1_00380
   KEGG R00238

2. Acetyl-CoA:carbon-dioxide ligase (ADP-forming), EC 6.4.1.2
   H(+) + malonyl-CoA(5-) + ADP + phosphate <=> acetyl-CoA(4-) + ATP + bicarbonate  (intracellular)
   Genes: HBZC1_01590 or HBZC1_01600 or HBZC1_04530 or HBZC1_04540 or HBZC1_13900 or HBZC1_15430
   KEGG R00742

3. beta-alanine:2-oxoglutarate aminotransferase, EC 2.6.1.19, 2.6.1.55
   3-oxopropanoate + L-glutamate <=> beta-alanine zwitterion + 2-oxoglutarate  (intracellular)
   Genes: HBZC1_12340
   KEGG R00908

4. L-Alanine:3-oxopropanoate aminotransferase, EC 2.6.1.18
   3-oxopropanoate + L-alanine zwitterion <=> beta-alanine zwitterion + pyruvate  (intracellular)
   Genes: HBZC1_12340
   KEGG R00907

5. (2S,3R)-3-hydroxybutane-1,2,3-tricarboxylate pyruvate-lyase (succinate-forming), EC 4.1.3.30
   pyruvate + succinate(2-) <=> (2S,3R)-3-hydroxybutane-1,2,3-tricarboxylate  (intracellular)
   Genes: HBZC1_08230
   KEGG R00409

6. (2S,3R)-3-Hydroxybutane-1,2,3-tricarboxylate hydro-lyase, EC 4.2.1.99
   (2S,3R)-3-hydroxybutane-1,2,3-tricarboxylate <=> (Z)-but-2-ene-1,2,3-tricarboxylate + H2O  (intracellular)
   Genes: HBZC1_06010
   KEGG R04425

7. 2-Hydroxybutane-1,2,3-tricarboxylate hydro-lyase, EC 4.2.1.79
   (2R,3S)-2-methylcitrate <=> (Z)-but-2-ene-1,2,3-tricarboxylate + H2O  (intracellular)
   Genes: HBZC1_08220
   KEGG R04424

8. ATP:propanoate phosphotransferase, EC 2.7.2.1, 2.7.2.15
   ATP + propionate <=> propanoyl phosphate + ADP  (intracellular)
   Genes: HBZC1_15260
   KEGG R01353

9. propanoyl-CoA:phosphate propanoyltransferase, EC 2.3.1.8, 2.3.1.n10
   CoA + propanoyl phosphate <=> propionyl-CoA(4-) + phosphate  (intracellular)
   Genes: HBZC1_15270
   KEGG R00921

10. propanoyl-CoA:oxaloacetate C-propanoyltransferase (thioester-hydrolysing, 1-carboxyethyl-forming), EC 2.3.3.5, 4.1.3.31
   H2O + oxaloacetate + propionyl-CoA(4-) <=> H(+) + (2R,3S)-2-methylcitrate + CoA  (intracellular)
   Genes: HBZC1_01560
   KEGG R00931

11. 2-oxobutanoate:ferredoxin 2-oxidoreductase (CoA-propanoylating), EC 1.2.7.1, 1.2.7.2
   2 H(+) + CO(2) + 2 reduced ferredoxin + propionyl-CoA(4-) <=> CoA + 2-oxobutanoate + 2 oxidized ferredoxin  (intracellular)
   Genes: HBZC1_16240 or HBZC1_16250 or HBZC1_16260 or HBZC1_16270
   KEGG R01199